# Biosynthesis of amino acids - Periweissella cryptocerci
KEGG pathway wei01230
Organism: Periweissella cryptocerci (Prokaryotes > Bacteria > Bacilli > Periweissella)
The steps and any description are KEGG's general ones. This genome's genes are matched to them by orthology.
Only part of this genome's gene assignments is listed here.
Class: Pathway map

This map presents a modular architecture of the biosynthesis pathways of twenty amino acids, which may be viewed as consisting of the core part and its extensions. The core part is the KEGG module for conversion of three-carbon compounds from glyceraldehyde-3P to pyruvate, together with the pathways around serine and glycine. This KEGG module is the most conserved one in the KEGG MODULE database and is found in almost all the completely sequenced genomes. The extensions are the pathways containing the reaction modules RM001, RM033, RM032, and RM002 for biosynthesis of branched-chain amino acids (left) and basic amino acids (bottom), and the pathways for biosynthesis of histidine and aromatic amino acids (top right). It is interesting to note that the so-called essential amino acids that cannot be synthesized in human and other organisms generally appear in these extensions. Furthermore, the bottom extension of basic amino acids appears to be most divergent containing multiple pathways for lysine biosynthesis and multiple gene sets for arginine biosynthesis.

Glycolysis, core module involving three-carbon compounds (module M00002, complete in this genome):
1. Glycerone phosphate <=> D-Glyceraldehyde 3-phosphate. D-Glyceraldehyde 3-phosphate <=> Glycerone phosphate (R01015, EC 5.3.1.1). Catalysed by triosephosphate isomerase (TIM): EQG49_09215.
2. D-Glyceraldehyde 3-phosphate <=> 3-Phospho-D-glyceroyl phosphate. D-Glyceraldehyde 3-phosphate + Orthophosphate + NAD+ <=> 3-Phospho-D-glyceroyl phosphate + NADH + H+ (R01061, EC 1.2.1.12). Catalysed by glyceraldehyde 3-phosphate dehydrogenase (phosphorylating): gap (EQG49_09175).
3. 3-Phospho-D-glyceroyl phosphate <=> 3-Phospho-D-glycerate. ATP + 3-Phospho-D-glycerate <=> ADP + 3-Phospho-D-glyceroyl phosphate (R01512, EC 2.7.2.3). Catalysed by phosphoglycerate kinase: EQG49_09180.
4. 3-Phospho-D-glycerate <=> 2-Phospho-D-glycerate. 2-Phospho-D-glycerate <=> 3-Phospho-D-glycerate (R01518, EC 5.4.2.11). Catalysed by 2,3-bisphosphoglycerate-dependent phosphoglycerate mutase: EQG49_05640, EQG49_08080.
5. 2-Phospho-D-glycerate <=> Phosphoenolpyruvate. 2-Phospho-D-glycerate <=> Phosphoenolpyruvate + H2O (R00658, EC 4.2.1.11). Catalysed by enolase 1/2/3: EQG49_09220.
6. Phosphoenolpyruvate => Pyruvate. ATP + Pyruvate <=> ADP + Phosphoenolpyruvate (R00200, EC 2.7.1.40). Catalysed by pyruvate kinase: pyk (EQG49_11400).

Pentose phosphate pathway, archaea, fructose-6P => ribose-5P (module M00580, complete in this genome):
1. D-Fructose 6-phosphate <=> D-arabino-Hex-3-ulose 6-phosphate. D-arabino-Hex-3-ulose 6-phosphate <=> D-Fructose 6-phosphate (R05339, EC 5.3.1.27). Catalysed by 6-phospho-3-hexuloisomerase: hxlB (EQG49_01010).
2. D-arabino-Hex-3-ulose 6-phosphate <=> D-Ribulose 5-phosphate. D-Ribulose 5-phosphate + Formaldehyde <=> D-arabino-Hex-3-ulose 6-phosphate (R05338, EC 4.1.2.43). Catalysed by 3-hexulose-6-phosphate synthase: EQG49_01015.
3. D-Ribulose 5-phosphate <=> D-Ribose 5-phosphate. D-Ribose 5-phosphate <=> D-Ribulose 5-phosphate (R01056, EC 5.3.1.6). Catalysed by ribose 5-phosphate isomerase A: rpiA (EQG49_04825).

Arginine biosynthesis, ornithine => arginine (module M00844, complete in this genome):
1. Carbamoyl phosphate + L-Ornithine => L-Citrulline. Carbamoyl phosphate + L-Ornithine <=> Orthophosphate + L-Citrulline (R01398, EC 2.1.3.3). Catalysed by ornithine carbamoyltransferase: argF (EQG49_09160).
2. L-Citrulline + L-Aspartate => N-(L-Arginino)succinate. ATP + L-Citrulline + L-Aspartate <=> AMP + Diphosphate + N-(L-Arginino)succinate (R01954, EC 6.3.4.5). Catalysed by argininosuccinate synthase: EQG49_13040.
3. N-(L-Arginino)succinate => L-Arginine + Fumarate. N-(L-Arginino)succinate <=> Fumarate + L-Arginine (R01086, EC 4.3.2.1). Catalysed by argininosuccinate lyase: argH (EQG49_13045).

Cysteine biosynthesis, serine => cysteine (module M00021, complete in this genome):
1. L-Serine => O-Acetyl-L-serine. L-Serine + Acetyl-CoA <=> O-Acetyl-L-serine + CoA (R00586, EC 2.3.1.30). Catalysed by serine O-acetyltransferase: EQG49_06755.
2. O-Acetyl-L-serine + Hydrogen sulfide => L-Cysteine. O-Acetyl-L-serine + Hydrogen sulfide <=> L-Cysteine + Acetate (R00897, EC 2.5.1.47). Catalysed by cysteine synthase: cysK (EQG49_06750).

Lysine biosynthesis, acetyl-DAP pathway, aspartate => lysine (module M00525, partly present):
1. L-Aspartate => 4-Phospho-L-aspartate. ATP + L-Aspartate <=> ADP + 4-Phospho-L-aspartate (R00480, EC 2.7.2.4). Catalysed by aspartate kinase: EQG49_04595, EQG49_11590.
2. 4-Phospho-L-aspartate => L-Aspartate 4-semialdehyde. L-Aspartate 4-semialdehyde + Orthophosphate + NADP+ <=> 4-Phospho-L-aspartate + NADPH + H+ (R02291, EC 1.2.1.11). Catalysed by aspartate-semialdehyde dehydrogenase: EQG49_11630.
3. L-Aspartate 4-semialdehyde => (2S,4S)-4-Hydroxy-2,3,4,5-tetrahydrodipicolinate. L-Aspartate 4-semialdehyde + Pyruvate <=> (2S,4S)-4-Hydroxy-2,3,4,5-tetrahydrodipicolinate + H2O (R10147, EC 4.3.3.7). Catalysed by 4-hydroxy-tetrahydrodipicolinate synthase: dapA (EQG49_11615).
4. (2S,4S)-4-Hydroxy-2,3,4,5-tetrahydrodipicolinate => 2,3,4,5-Tetrahydrodipicolinate. 2,3,4,5-Tetrahydrodipicolinate + NAD+ + H2O <=> (2S,4S)-4-Hydroxy-2,3,4,5-tetrahydrodipicolinate + NADH + H+ (R04198, EC 1.17.1.8). Catalysed by 4-hydroxy-tetrahydrodipicolinate reductase: EQG49_11620. Alternatively: 2,3,4,5-Tetrahydrodipicolinate + NADP+ + H2O <=> (2S,4S)-4-Hydroxy-2,3,4,5-tetrahydrodipicolinate + NADPH + H+ (R04199, EC 1.17.1.8). Catalysed by 4-hydroxy-tetrahydrodipicolinate reductase: EQG49_11620.
5. 2,3,4,5-Tetrahydrodipicolinate => N-Acetyl-L-2-amino-6-oxopimelate. 2,3,4,5-Tetrahydrodipicolinate + Acetyl-CoA + H2O <=> N-Acetyl-L-2-amino-6-oxopimelate + CoA (R04364, EC 2.3.1.89). Catalysed by tetrahydrodipicolinate N-acetyltransferase: dapD (EQG49_11605).
6. N-Acetyl-L-2-amino-6-oxopimelate => N6-Acetyl-LL-2,6-diaminoheptanedioate. N6-Acetyl-LL-2,6-diaminoheptanedioate + 2-Oxoglutarate <=> N-Acetyl-L-2-amino-6-oxopimelate + L-Glutamate (R04467, EC 2.6.1.-). Catalysed by aminotransferase: EQG49_11625.
7. N6-Acetyl-LL-2,6-diaminoheptanedioate => LL-2,6-Diaminoheptanedioate. N6-Acetyl-LL-2,6-diaminoheptanedioate + H2O <=> Acetate + LL-2,6-Diaminoheptanedioate (R02733, EC 3.5.1.47). Catalysed by N-acetyldiaminopimelate deacetylase: EQG49_11610.
8. LL-2,6-Diaminoheptanedioate => meso-2,6-Diaminoheptanedioate. Reaction R02735.
9. meso-2,6-Diaminoheptanedioate => L-Lysine. meso-2,6-Diaminoheptanedioate <=> L-Lysine + CO2 (R00451, EC 4.1.1.20). Catalysed by diaminopimelate decarboxylase: lysA (EQG49_11600).

Methionine biosynthesis, aspartate => homoserine => methionine (module M00017, partly present):
1. L-Aspartate => 4-Phospho-L-aspartate. Reaction R00480 (EQG49_04595, EQG49_11590), as in step 1 of module M00525.
2. 4-Phospho-L-aspartate => L-Aspartate 4-semialdehyde. Reaction R02291 (EQG49_11630), as in step 2 of module M00525.
3. L-Aspartate 4-semialdehyde => L-Homoserine. L-Homoserine + NAD+ <=> L-Aspartate 4-semialdehyde + NADH + H+ (R01773, EC 1.1.1.3). Catalysed by homoserine dehydrogenase: EQG49_04645. Alternatively: L-Homoserine + NADP+ <=> L-Aspartate 4-semialdehyde + NADPH + H+ (R01775, EC 1.1.1.3). Catalysed by homoserine dehydrogenase: EQG49_04645.
4. L-Homoserine => O-Succinyl-L-homoserine. Succinyl-CoA + L-Homoserine <=> CoA + O-Succinyl-L-homoserine (R01777, EC 2.3.1.46). Catalysed by homoserine O-succinyltransferase/O-acetyltransferase: EQG49_04640.
5. O-Succinyl-L-homoserine => L-Cystathionine. O-Succinyl-L-homoserine + L-Cysteine <=> L-Cystathionine + Succinate (R03260, EC 2.5.1.48). Catalysed by cystathionine gamma-synthase: EQG49_04635.
6. From the product of step 3: L-Homoserine => O-Phospho-L-homoserine. Reaction R01771.
7. O-Phospho-L-homoserine => L-Cystathionine. Reaction R13363.
8. L-Cystathionine => L-Homocysteine. L-Cystathionine + H2O <=> L-Homocysteine + Ammonia + Pyruvate (R01286, EC 4.4.1.13). Catalysed by cysteine-S-conjugate beta-lyase: EQG49_00760, EQG49_04480.
9. L-Homocysteine => L-Methionine. Reaction R00946 or R04405.

Pentose phosphate pathway, non-oxidative phase, fructose-6P => ribose-5P (module M00007, partly present):
1. D-Fructose 6-phosphate + D-Glyceraldehyde 3-phosphate <=> D-Erythrose 4-phosphate + D-Xylulose 5-phosphate (R01067, EC 2.2.1.1). Catalysed by transketolase: tkt (EQG49_01330).
2. D-Erythrose 4-phosphate + D-Fructose 6-phosphate <=> Sedoheptulose 7-phosphate + D-Glyceraldehyde 3-phosphate. Reaction R08575.
3. Sedoheptulose 7-phosphate + D-Glyceraldehyde 3-phosphate <=> D-Ribose 5-phosphate + D-Xylulose 5-phosphate (R01641, EC 2.2.1.1). Catalysed by transketolase: tkt.
4. D-Xylulose 5-phosphate <=> D-Ribulose 5-phosphate. D-Ribulose 5-phosphate <=> D-Xylulose 5-phosphate (R01529, EC 5.1.3.1). Catalysed by ribulose-phosphate 3-epimerase: EQG49_11465.
5. D-Ribulose 5-phosphate <=> D-Ribose 5-phosphate. Reaction R01056 (rpiA), as in step 3 of module M00580.

Cysteine biosynthesis, methionine => cysteine (module M00609, partly present):
1. L-Methionine => S-Adenosyl-L-methionine. Orthophosphate + Diphosphate + S-Adenosyl-L-methionine <=> ATP + L-Methionine + H2O (R00177, EC 2.5.1.6). Catalysed by S-adenosylmethionine synthetase: EQG49_09430.
2. S-Adenosyl-L-methionine => S-Adenosyl-L-homocysteine. Reaction R10404.
3. S-Adenosyl-L-homocysteine => S-Ribosyl-L-homocysteine. S-Adenosyl-L-homocysteine + H2O <=> S-Ribosyl-L-homocysteine + Adenine (R00194, EC 3.2.2.9). Catalysed by adenosylhomocysteine nucleosidase: EQG49_00725.
4. S-Ribosyl-L-homocysteine => L-Homocysteine. S-Ribosyl-L-homocysteine <=> (S)-4,5-Dihydroxypentane-2,3-dione + L-Homocysteine (R01291, EC 4.4.1.21). Catalysed by S-ribosylhomocysteine lyase: EQG49_12495.
5. L-Homocysteine => L-Cystathionine. Reaction R10305.
6. L-Cystathionine => L-Cysteine. Reaction R01001.

Further reactions:
* Pyruvate => (S)-2-Acetolactate. (S)-2-Acetolactate + CO2 <=> 2 Pyruvate (R00226, EC 2.2.1.6). Catalysed by acetolactate synthase I/II/III large subunit: alsS (EQG49_06685).
* 3-Methyl-2-oxobutanoic acid <=> L-Valine. L-Valine + 2-Oxoglutarate <=> 3-Methyl-2-oxobutanoic acid + L-Glutamate (R01214, EC 2.6.1.42). Catalysed by branched-chain amino acid aminotransferase: EQG49_08060.
* 2-Oxobutanoate => (S)-2-Aceto-2-hydroxybutanoate. Pyruvate + 2-Oxobutanoate <=> (S)-2-Aceto-2-hydroxybutanoate + CO2 (R08648, EC 2.2.1.6). Catalysed by acetolactate synthase I/II/III large subunit: alsS.
* (S)-3-Methyl-2-oxopentanoic acid <=> L-Isoleucine. L-Isoleucine + 2-Oxoglutarate <=> (S)-3-Methyl-2-oxopentanoic acid + L-Glutamate (R02199, EC 2.6.1.42). Catalysed by branched-chain amino acid aminotransferase: EQG49_08060.
* N-Succinyl-LL-2,6-diaminoheptanedioate => LL-2,6-Diaminoheptanedioate. N-Succinyl-LL-2,6-diaminoheptanedioate + H2O <=> Succinate + LL-2,6-Diaminoheptanedioate (R02734, EC 3.5.1.18). Catalysed by succinyl-diaminopimelate desuccinylase: EQG49_01795.
* D-Fructose 1,6-bisphosphate <=> D-Glyceraldehyde 3-phosphate. D-Fructose 1,6-bisphosphate <=> Glycerone phosphate + D-Glyceraldehyde 3-phosphate (R01068, EC 4.1.2.13). Catalysed by fructose-bisphosphate aldolase, class II: fba (EQG49_11905).
* (S)-1-Pyrroline-5-carboxylate => L-Proline. L-Proline + NADP+ <=> (S)-1-Pyrroline-5-carboxylate + NADPH + H+ (R01251, EC 1.5.1.2). Catalysed by pyrroline-5-carboxylate reductase: proC (EQG49_04915).
* D-Ribose 5-phosphate => 5-Phospho-alpha-D-ribose 1-diphosphate. ATP + D-Ribose 5-phosphate <=> AMP + 5-Phospho-alpha-D-ribose 1-diphosphate (R01049, EC 2.7.6.1). Catalysed by ribose-phosphate pyrophosphokinase: EQG49_02000, EQG49_08015.
* Pyruvate => Oxaloacetate. ATP + Pyruvate + HCO3- <=> ADP + Orthophosphate + Oxaloacetate (R00344, EC 6.4.1.1). Catalysed by pyruvate carboxylase: EQG49_08150.
* L-Glutamate => L-Glutamine. ATP + L-Glutamate + Ammonia <=> ADP + Orthophosphate + L-Glutamine (R00253, EC 6.3.1.2). Catalysed by glutamine synthetase: glnA (EQG49_10855).
* Glycine <=> L-Serine. 5,10-Methylenetetrahydrofolate + Glycine + H2O <=> Tetrahydrofolate + L-Serine (R00945, EC 2.1.2.1). Catalysed by glycine hydroxymethyltransferase: EQG49_09740.
* (S)-1-Pyrroline-5-carboxylate => L-Proline. L-Proline + NAD+ <=> (S)-1-Pyrroline-5-carboxylate + NADH + H+ (R01248, EC 1.5.1.2). Catalysed by pyrroline-5-carboxylate reductase: proC.
* O-Phospho-L-serine => L-Cysteine. O-Phospho-L-serine + Hydrogen sulfide <=> L-Cysteine + Orthophosphate (R07274, EC 2.5.1.47). Catalysed by cysteine synthase: cysK.
* L-Leucine <=> 4-Methyl-2-oxopentanoate. L-Leucine + 2-Oxoglutarate <=> 4-Methyl-2-oxopentanoate + L-Glutamate (R01090, EC 2.6.1.42). Catalysed by branched-chain amino acid aminotransferase: EQG49_08060.

Modules complete in this genome:
* Cysteine biosynthesis, serine => cysteine (M00021)
* Glycolysis, core module involving three-carbon compounds (M00002)
* PRPP biosynthesis, ribose-5P => PRPP (M00005)
* Pentose phosphate pathway, archaea, fructose-6P => ribose-5P (M00580)
* Arginine biosynthesis, ornithine => arginine (M00844)
